A KEGG organism pathway
Organism: Synechocystis sp. LKSZ1 (Prokaryotes > Bacteria > Cyanobacteriota > Synechocystis)
Projected from a reference pathway through KEGG orthologs, so not all of it need apply to this organism.
Only part of this genome's gene assignments is listed here.

Reactions:
UDP-N-acetyl-alpha-D-glucosamine => UDP-N-acetyl-3-(1-carboxyvinyl)-D-glucosamine. Phosphoenolpyruvate + UDP-N-acetyl-alpha-D-glucosamine <=> UDP-N-acetyl-3-(1-carboxyvinyl)-D-glucosamine + Orthophosphate (R00660, EC 2.5.1.7). Catalysed by UDP-N-acetylglucosamine 1-carboxyvinyltransferase: murA (OLK001_28330).
UDP-N-acetylmuramate => UDP-N-acetylmuramoyl-L-alanine. ATP + UDP-N-acetylmuramate + L-Alanine <=> ADP + Orthophosphate + UDP-N-acetylmuramoyl-L-alanine (R03193, EC 6.3.2.8). Catalysed by UDP-N-acetylmuramate--alanine ligase: murC (OLK001_00200).
UDP-N-acetylmuramoyl-L-alanine => UDP-N-acetylmuramoyl-L-alanyl-D-glutamate. ATP + UDP-N-acetylmuramoyl-L-alanine + D-Glutamate <=> ADP + Orthophosphate + UDP-N-acetylmuramoyl-L-alanyl-D-glutamate (R02783, EC 6.3.2.9). Catalysed by UDP-N-acetylmuramoylalanine--D-glutamate ligase: murD (OLK001_29830).
UDP-N-acetylmuramoyl-L-alanyl-gamma-D-glutamyl-L-lysine + D-Alanyl-D-alanine => UDPMurNAc(oyl-L-Ala-D-gamma-Glu-L-Lys-D-Ala-D-Ala). ATP + UDP-N-acetylmuramoyl-L-alanyl-gamma-D-glutamyl-L-lysine + D-Alanyl-D-alanine <=> ADP + Orthophosphate + UDPMurNAc(oyl-L-Ala-D-gamma-Glu-L-Lys-D-Ala-D-Ala) (R04573, EC 6.3.2.10). Catalysed by UDP-N-acetylmuramoyl-tripeptide--D-alanyl-D-alanine ligase: murF (OLK001_32400).
MurAc(oyl-L-Ala-D-gamma-Glu-L-Lys-D-Ala-D-Ala)-diphospho-undecaprenol => Undecaprenyl-diphospho-N-acetylmuramoyl-(N-acetylglucosamine)-L-alanyl-gamma-D-glutamyl-L-lysyl-D-alanyl-D-alanine. MurAc(oyl-L-Ala-D-gamma-Glu-L-Lys-D-Ala-D-Ala)-diphospho-undecaprenol + UDP-N-acetyl-alpha-D-glucosamine <=> Undecaprenyl-diphospho-N-acetylmuramoyl-(N-acetylglucosamine)-L-alanyl-gamma-D-glutamyl-L-lysyl-D-alanyl-D-alanine + UDP (R05662, EC 2.4.1.227). Catalysed by UDP-N-acetylglucosamine--N-acetylmuramyl-(pentapeptide) pyrophosphoryl-undecaprenol N-acetylglucosamine transferase: murG (OLK001_05520).
UDP-N-acetylmuramoyl-L-alanyl-D-glutamate => UDP-N-acetylmuramoyl-L-alanyl-gamma-D-glutamyl-meso-2,6-diaminopimelate. ATP + UDP-N-acetylmuramoyl-L-alanyl-D-glutamate + meso-2,6-Diaminoheptanedioate <=> ADP + Orthophosphate + UDP-N-acetylmuramoyl-L-alanyl-gamma-D-glutamyl-meso-2,6-diaminopimelate (R02788, EC 6.3.2.13). Catalysed by UDP-N-acetylmuramoyl-L-alanyl-D-glutamate--2,6-diaminopimelate ligase: murE (OLK001_12810).
UDP-N-acetylmuramoyl-L-alanyl-gamma-D-glutamyl-meso-2,6-diaminopimelate + D-Alanyl-D-alanine => UDP-N-acetylmuramoyl-L-alanyl-D-glutamyl-6-carboxy-L-lysyl-D-alanyl-D-alanine. ATP + UDP-N-acetylmuramoyl-L-alanyl-gamma-D-glutamyl-meso-2,6-diaminopimelate + D-Alanyl-D-alanine <=> ADP + Orthophosphate + UDP-N-acetylmuramoyl-L-alanyl-D-glutamyl-6-carboxy-L-lysyl-D-alanyl-D-alanine (R04617, EC 6.3.2.10). Catalysed by UDP-N-acetylmuramoyl-tripeptide--D-alanyl-D-alanine ligase: murF.
Undecaprenyl-diphospho-N-acetylmuramoyl-L-alanyl-D-glutamyl-meso-2,6-diaminopimeloyl-D-alanyl-D-alanine => Undecaprenyl-diphospho-N-acetylmuramoyl-(N-acetylglucosamine)-L-alanyl-D-glutamyl-meso-2,6-diaminopimeloyl-D-alanyl-D-alanine. Undecaprenyl-diphospho-N-acetylmuramoyl-L-alanyl-D-glutamyl-meso-2,6-diaminopimeloyl-D-alanyl-D-alanine + UDP-N-acetyl-alpha-D-glucosamine <=> Undecaprenyl-diphospho-N-acetylmuramoyl-(N-acetylglucosamine)-L-alanyl-D-glutamyl-meso-2,6-diaminopimeloyl-D-alanyl-D-alanine + UDP (R05032, EC 2.4.1.227). Catalysed by UDP-N-acetylglucosamine--N-acetylmuramyl-(pentapeptide) pyrophosphoryl-undecaprenol N-acetylglucosamine transferase: murG.

Other genes on the map:
OLK001_08550: penicillin-binding protein [K03587; EC 3.4.16.4]
ftsW (OLK001_31440): peptidoglycan glycosyltransferase [K03588; EC 2.4.99.28]
pbpB (OLK001_32830): penicillin-binding protein 1C [K05367; EC 2.4.99.28]

Name of this pathway: Peptidoglycan biosynthesis - Synechocystis sp. LKSZ1
KEGG pathway syns00550
Class: Metabolism > Glycan biosynthesis and metabolism
